GCA_003479805.1 (dienerlab/2026_strain_course): sucrose degradation IV (sucrose phosphorylase)
Organism: an organism or community that the file does not name
12 reactions and 2 genes.

1. ATP:D-fructose 6-phosphotransferase (rxn00547_c0), EC 2.7.1.4
   ATP + D-Fructose → H+ + ADP + D-fructose-6-phosphate  (cytosol)

2. D-glucose-6-phosphate aldose-ketose-isomerase (rxn00558_c0), EC 5.3.1.9
   D-glucose-6-phosphate ⇌ D-fructose-6-phosphate  (cytosol)
   Genes: QUHV01000003_1_66

3. beta-D-Glucose 6-phosphate ketol-isomerase (rxn02380_c0), EC 5.3.1.9
   beta-D-Glucose 6-phosphate ⇌ D-fructose-6-phosphate  (cytosol)
   Genes: QUHV01000003_1_66

4. alpha-D-Glucose 1-phosphate 1,6-phosphomutase (rxn00704_c0), EC 5.4.2.2
   Glucose-1-phosphate ⇌ D-glucose-6-phosphate  (cytosol)
   Genes: QUHV01000001_1_7

5. alpha-D-Glucose 6-phosphate ketol-isomerase (rxn01977_c0), EC 5.3.1.9
   D-glucose-6-phosphate ⇌ beta-D-Glucose 6-phosphate  (cytosol)
   Genes: QUHV01000003_1_66

6. alpha-D-glucose 1,6-phosphomutase (rxn12204_c0), EC 5.4.2.2
   Glucose-1-phosphate ⇌ beta-D-Glucose 6-phosphate  (cytosol)
   Genes: QUHV01000001_1_7

7. D-Ribose 1,5-phosphomutase (rxn00778_c0), EC 5.4.2.2
   Ribose 1-phosphate ⇌ ribose-5-phosphate  (cytosol)
   Genes: QUHV01000001_1_7

8. alpha-D-Hexose 1-phosphate 1,6-phosphomutase (rxn02379_c0), EC 5.4.2.2
   alpha-D-Hexose 1-phosphate ⇌ alpha-D-Hexose 6-phosphate  (cytosol)
   Genes: QUHV01000001_1_7

9. ATP:D-fructose 6-phosphotransferase (rxn15081_c0), EC 2.7.1.4
   ATP + D-Fructose → H+ + ADP + 6-O-phosphonato-beta-D-fructofuranose  (cytosol)

10. alpha-D-Glucose 6-phosphate ketol-isomerase (rxn15364_c0), EC 5.3.1.9
   6-O-phosphonato-alpha-D-glucopyranose ⇌ 6-O-phosphonato-beta-D-fructofuranose  (cytosol)
   Genes: QUHV01000003_1_66

11. D-Ribose 1,5-phosphomutase (rxn15115_c0), EC 5.4.2.2
   Ribose 1-phosphate ⇌ alpha-D-Ribose 5-phosphate  (cytosol)
   Genes: QUHV01000001_1_7

12. ATP:D-fructose 6-phosphotransferase (rxn15435_c0), EC 2.7.1.4
   ATP + FRUCTOSE → H+ + ADP + 6-O-phosphonato-beta-D-fructofuranose  (cytosol)

Genes: QUHV01000003_1_66, QUHV01000001_1_7